Path2Models BMID000000140407: Alanine, aspartate and glutamate metabolism
Organism: Streptococcus pyogenes serotype M12 (strain MGAS9429)
22 reactions and 27 genes.
The model assigns no subsystems; reactions are grouped by the KEGG pathway of their KEGG reaction, so a group may be only a fragment of its pathway. Arrows are two-way because the pipeline did not curate directions.

1. 5-phosphoribosylamine:diphosphate phospho-alpha-D-ribosyltransferase (glutamate-amidating), EC 2.4.2.14
   H2O + L-glutamine zwitterion + 5-phosphoribosyl diphosphate <=> diphosphate(3-) + 5-phosphonato-D-ribosylaminium(1-) + L-glutamate  (intracellular)
   Genes: MGAS9429_Spy0024 or MetaCyc_GHLY_58_MONOMER

2. hydrogen-carbonate:L-glutamine amido-ligase (ADP-forming, carbamate-phosphorylating), EC 6.3.5.5
   H2O + 2 ATP + L-glutamine zwitterion + bicarbonate <=> 2 H(+) + carbamoyl phosphate(2-) + 2 ADP + L-glutamate + phosphate  (intracellular)
   Genes: MGAS9429_Spy0697 or MGAS9429_Spy0699 or MetaCyc_GHLY_754_MONOMER or MetaCyc_GHLY_756_MONOMER

3. carbamoyl-phosphate:L-aspartate carbamoyltransferase, EC 2.1.3.2
   H(+) + N-carbamoyl-L-aspartate(2-) + phosphate <=> carbamoyl phosphate(2-) + L-aspartate(1-)  (intracellular)
   Genes: MGAS9429_Spy0696 or MetaCyc_GHLY_753_MONOMER

4. IMP:L-aspartate ligase (GDP-forming), EC 6.3.4.4
   H(+) + IMP(2-) + L-aspartate(1-) + GTP <=> 2 H(+) + GDP(2-) + N(6)-(1,2-dicarboxylatoethyl)-AMP(4-) + phosphate  (intracellular)
   Genes: MGAS9429_Spy0138 or MetaCyc_GHLY_188_MONOMER

5. N6-(1,2-dicarboxyethyl)AMP AMP-lyase (fumarate-forming), EC 4.3.2.2
   AMP + fumarate(2-) <=> N(6)-(1,2-dicarboxylatoethyl)-AMP(4-)  (intracellular)
   Genes: MGAS9429_Spy0034 or MetaCyc_GHLY_68_MONOMER

6. L-aspartate:ammonia ligase (AMP-forming), EC 6.3.1.1, 6.3.5.4
   H(+) + diphosphate(3-) + AMP + L-asparagine zwitterion <=> NH4(+) + ATP + L-aspartate(1-)  (intracellular)
   Genes: MGAS9429_Spy1263 or MGAS9429_Spy1517 or MetaCyc_GHLY_1322_MONOMER

7. L-Asparagine amidohydrolase, EC 3.5.1.1, 3.5.1.38, 3.5.5.4
   NH4(+) + L-aspartate(1-) <=> L-asparagine zwitterion + H2O  (intracellular)
   Genes: MGAS9429_Spy1517 or MGAS9429_Spy1263 or MetaCyc_GHLY_1589_MONOMER

8. L-aspartate:L-glutamine amido-ligase (AMP-forming), EC 6.3.5.4
   H2O + ATP + L-glutamine zwitterion + L-aspartate(1-) <=> H(+) + diphosphate(3-) + AMP + L-asparagine zwitterion + L-glutamate  (intracellular)
   Genes: MGAS9429_Spy1263 or MGAS9429_Spy1517

9. L-Alanine:2-oxoglutarate aminotransferase, EC 2.6.1.2
   pyruvate + L-glutamate <=> 2-oxoglutarate + L-alanine zwitterion  (intracellular)
   Genes: MGAS9429_Spy1514 or MetaCyc_GHLY_1586_MONOMER

10. L-Aspartate:2-oxoglutarate aminotransferase, EC 2.6.1.1
   oxaloacetate + L-glutamate <=> 2-oxoglutarate + L-aspartate(1-)  (intracellular)
   Genes: MGAS9429_Spy1514 or MetaCyc_GHLY_583_MONOMER

11. L-glutamate:NAD+ oxidoreductase (deaminating), EC 1.4.1.2, 1.4.1.3, 1.4.1.4
   H2O + NAD(+) + L-glutamate <=> H(+) + NADH(2-) + NH4(+) + 2-oxoglutarate  (intracellular)

12. Succinate-semialdehyde:NAD+ oxidoreductase, EC 1.2.1.16, 1.2.1.24
   2 H(+) + NADH(2-) + succinate(2-) <=> 4-oxobutanoate + H2O + NAD(+)  (intracellular)
   Genes: MGAS9429_Spy0904

13. L-Alanine:NAD+ oxidoreductase (deaminating), EC 1.4.1.1
   H2O + L-alanine zwitterion + NAD(+) <=> H(+) + NADH(2-) + NH4(+) + pyruvate  (intracellular)
   Genes: MGAS9429_Spy1514

14. L-Glutamate:ammonia ligase (ADP-forming), EC 6.3.1.2
   H(+) + L-glutamine zwitterion + ADP + phosphate <=> NH4(+) + ATP + L-glutamate  (intracellular)
   Genes: MGAS9429_Spy1601 or MetaCyc_GHLY_1673_MONOMER

15. L-glutamine:D-fructose-6-phosphate isomerase (deaminating), EC 2.6.1.16
   L-glutamine zwitterion + beta-D-fructofuranose 6-phosphate(2-) <=> 2-ammonio-2-deoxy-D-glucopyranose 6-phosphate(1-) + L-glutamate  (intracellular)
   Genes: MGAS9429_Spy1090 or MGAS9429_Spy1186 or MetaCyc_GHLY_1149_MONOMER

16. L-Glutamine amidohydrolase, EC 1.4.1.13, 1.4.7.1, 3.5.1.2, 3.5.1.38, 4.3.3.6, 6.3.5.4, 6.3.5.5
   H2O + L-glutamine zwitterion <=> NH4(+) + L-glutamate  (intracellular)
   Genes: MGAS9429_Spy1601 or MetaCyc_GHLY_754_MONOMER or MetaCyc_GHLY_756_MONOMER

17. Carbon-dioxide:ammonia ligase (ADP-forming,carbamate-phosphorylating), EC 6.3.4.16
   3 H(+) + carbamoyl phosphate(2-) + 2 ADP + phosphate <=> CO(2) + NH4(+) + H2O + 2 ATP  (intracellular)
   Genes: MGAS9429_Spy1264

18. L-Alanine:glyoxylate aminotransferase, EC 2.6.1.44
   pyruvate + glycine <=> L-alanine zwitterion + glyoxylate  (intracellular)
   Genes: MGAS9429_Spy1514

19. L-alanine:oxaloacetate aminotransferase, EC 2.6.1.12
   pyruvate + L-aspartate(1-) <=> L-alanine zwitterion + oxaloacetate  (intracellular)
   Genes: MGAS9429_Spy1514

20. Succinate-semialdehyde:NADP+ oxidoreductase, EC 1.2.1.16, 1.2.1.79
   2 H(+) + succinate(2-) + NADPH <=> 4-oxobutanoate + H2O + NADP(+)  (intracellular)
   Genes: MGAS9429_Spy0904 or MetaCyc_GHLY_964_MONOMER

21. L-Citrulline:L-aspartate ligase (AMP-forming), EC 6.3.4.5
   H(+) + diphosphate(3-) + AMP + (N(omega)-L-arginino)succinate(1-) <=> L-citrulline zwitterion + ATP + L-aspartate(1-)  (intracellular)

22. 2-(Nomega-L-arginino)succinate arginine-lyase (fumarate-forming), EC 4.3.2.1
   L-argininium(1+) + fumarate(2-) <=> (N(omega)-L-arginino)succinate(1-)  (intracellular)
   Genes: MetaCyc_GHLY_68_MONOMER

Genes: MGAS9429_Spy0024, MetaCyc_GHLY_58_MONOMER, MGAS9429_Spy0034, MetaCyc_GHLY_68_MONOMER, MGAS9429_Spy0138, MetaCyc_GHLY_188_MONOMER, MGAS9429_Spy0697, MGAS9429_Spy0699, MetaCyc_GHLY_754_MONOMER, MetaCyc_GHLY_756_MONOMER, MGAS9429_Spy0696, MetaCyc_GHLY_753_MONOMER, MGAS9429_Spy1263, MGAS9429_Spy1517, MetaCyc_GHLY_1322_MONOMER, MetaCyc_GHLY_1589_MONOMER, MGAS9429_Spy1514, MetaCyc_GHLY_1586_MONOMER, MGAS9429_Spy0904, MetaCyc_GHLY_964_MONOMER, MGAS9429_Spy1601, MetaCyc_GHLY_1673_MONOMER, MGAS9429_Spy1090, MGAS9429_Spy1186, MetaCyc_GHLY_1149_MONOMER, MGAS9429_Spy1264, MetaCyc_GHLY_583_MONOMER